Psychrobacter_cryohalolentis_S28_bc23_testmultiplegenomes (TheMEMOLab/SalmonMicrobialGenomeAtlas_SMGA): Reactions with no subsystem
Organism: Psychrobacter cryohalolentis
13 reactions and 33 genes.

1. ATP synthase (four protons for one ATP), EC 3.6.3.14
   ADP [cytosol] + 4 H+ [extracellular space] + phosphate [cytosol] <-> ATP [cytosol] + H2O [cytosol] + 3 H+ [cytosol]
   Genes: Psychrobacter_cryohalolentis_S28_bc23__testmultiplegenomes.RAST.CDS.2520 or Psychrobacter_cryohalolentis_S28_bc23__testmultiplegenomes.RAST.CDS.2521 or (Psychrobacter_cryohalolentis_S28_bc23__testmultiplegenomes.RAST.CDS.2515 and Psychrobacter_cryohalolentis_S28_bc23__testmultiplegenomes.RAST.CDS.2518 and Psychrobacter_cryohalolentis_S28_bc23__testmultiplegenomes.RAST.CDS.2517 and Psychrobacter_cryohalolentis_S28_bc23__testmultiplegenomes.RAST.CDS.2523 and Psychrobacter_cryohalolentis_S28_bc23__testmultiplegenomes.RAST.CDS.2516 and Psychrobacter_cryohalolentis_S28_bc23__testmultiplegenomes.RAST.CDS.2519) or Psychrobacter_cryohalolentis_S28_bc23__testmultiplegenomes.RAST.CDS.2522

2. Fe2 NAD oxidoreductase irreversible
   2 Fe3+ + NADH -> 2 Fe2+ + H+ + NAD+  (cytosol)

3. bio1
   0.00280616 10-Formyltetrahydrofolate + 0.00280616 2-Demethylmenaquinone 8 + 0.00280616 5-Methyltetrahydrofolate + 0.00280616 acyl carrier protein + 0.0250106 Peptidoglycan polymer (n subunits) + 0.00280616 Adenosylcobalamin + 0.427934 L-alanine + 0.00280616 S-Adenosyl-L-methionine + 0.246697 L-arginine + 0.200831 L-asparagine + 0.200831 L-aspartate + 40.1102 ATP + 0.00280616 Biotin + 0.00280616 calcium(2+) + 0.00280616 Chloride + 0.0311453 cardiolipin (tetraoctadecanoyl, n-C18:0) + 0.00280616 CoA + 0.00280616 Co2+ + 0.0250106 core oligosaccharide lipid A + 0.0841036 CTP + 0.00280616 Cu2+ + 0.0761465 L-cysteine + 0.0184573 dATP + 0.0135866 dCTP + 0.0135866 dGTP + DNA replication + 0.0184573 dTTP + 0.00280616 FAD + 0.00280616 Fe2+ + 0.00280616 Fe3+ + 0.00280616 FMN + 0.219088 L-glutamine + 0.219088 L-glutamate + 0.50987 Glycine + 0.00280616 Reduced glutathione + 0.135407 GTP + 35.5403 H2O + 0.0792636 L-histidine + 0.241799 L-isoleucine + 0.00280616 potassium + 0.375389 L-leucine + 0.285438 L-lysine + 0.127801 L-methionine + 0.00280616 magnesium + 0.00280616 Mn2+ + 0.00280616 Menaquinone 8 + 0.00280616 NAD+ + 0.00280616 NADP+ + 0.0311453 phosphatidylethanolamine (dioctadecanoyl, n-C18:0) + 0.0311453 Phosphatidylglycerol (dioctadecanoyl, n-C18:0) + 0.154519 L-phenylalanine + 0.00280616 Protoheme + 0.184355 L-proline + Protein biosynthesis + 0.00280616 Putrescine + 0.00280616 Pyridoxal 5-phosphate + 0.00280616 Ubiquinone-8 + 0.00280616 Riboflavin + RNA transcription + 0.179456 L-serine + 0.00280616 Siroheme + 0.00280616 sulfate + 0.00280616 Spermidine + 0.00280616 5,6,7,8-Tetrahydrofolate + 0.00280616 Thiamine diphosphate + 0.211073 L-threonine + 0.0472019 L-tryptophan + 0.120677 L-tyrosine + 0.00280616 UDP-N-acetyl-alpha-D-glucosamine(2-) + 0.0250106 Undecaprenyl diphosphate + 0.0908319 UTP + 0.352233 L-valine + 0.00280616 Zinc -> 0.0250106 Peptidoglycan polymer (n-1 subunits) + 40 ADP + 0.00280616 apoprotein + Produced biomass + 0.00280616 Cobinamide + 0.00280616 5,6-Dimethylbenzimidazole + 40 H+ + 39.9972 phosphate + 0.484606 Diphosphate  (cytosol)

4. ferredoxin oxidoreductase
   Reduced ferredoxin + NADP+ <-> Oxidized ferredoxin + H+ + NADPH  (cytosol)
   Genes: Psychrobacter_cryohalolentis_S28_bc23__testmultiplegenomes.RAST.CDS.1662 or Psychrobacter_cryohalolentis_S28_bc23__testmultiplegenomes.RAST.CDS.653

5. hydrogenase (ubiquinone-8: 2 protons)
   Hydrogen [cytosol] + 2 H+ [cytosol] + Ubiquinone-8 [cytosol] -> 2 H+ [extracellular space] + Ubiquinol-8 [cytosol]
   Genes: Psychrobacter_cryohalolentis_S28_bc23__testmultiplegenomes.RAST.CDS.1830

6. NADH dehydrogenase (ubiquinone-8 )
   H+ + NADH + Ubiquinone-8 -> NAD+ + Ubiquinol-8  (cytosol)
   Genes: Psychrobacter_cryohalolentis_S28_bc23__testmultiplegenomes.RAST.CDS.90 or Psychrobacter_cryohalolentis_S28_bc23__testmultiplegenomes.RAST.CDS.19 or Psychrobacter_cryohalolentis_S28_bc23__testmultiplegenomes.RAST.CDS.1127

7. NADH dehydrogenase (ubiquinone-8 & 3.5 protons), EC 1.6.5.3
   4.5 H+ [cytosol] + NADH [cytosol] + Ubiquinone-8 [cytosol] -> 3.5 H+ [extracellular space] + NAD+ [cytosol] + Ubiquinol-8 [cytosol]
   Genes: Psychrobacter_cryohalolentis_S28_bc23__testmultiplegenomes.RAST.CDS.649 and Psychrobacter_cryohalolentis_S28_bc23__testmultiplegenomes.RAST.CDS.639 and Psychrobacter_cryohalolentis_S28_bc23__testmultiplegenomes.RAST.CDS.641 and Psychrobacter_cryohalolentis_S28_bc23__testmultiplegenomes.RAST.CDS.645 and Psychrobacter_cryohalolentis_S28_bc23__testmultiplegenomes.RAST.CDS.648 and Psychrobacter_cryohalolentis_S28_bc23__testmultiplegenomes.RAST.CDS.643 and Psychrobacter_cryohalolentis_S28_bc23__testmultiplegenomes.RAST.CDS.650 and Psychrobacter_cryohalolentis_S28_bc23__testmultiplegenomes.RAST.CDS.644 and Psychrobacter_cryohalolentis_S28_bc23__testmultiplegenomes.RAST.CDS.640 and Psychrobacter_cryohalolentis_S28_bc23__testmultiplegenomes.RAST.CDS.646 and Psychrobacter_cryohalolentis_S28_bc23__testmultiplegenomes.RAST.CDS.647 and Psychrobacter_cryohalolentis_S28_bc23__testmultiplegenomes.RAST.CDS.651 and Psychrobacter_cryohalolentis_S28_bc23__testmultiplegenomes.RAST.CDS.642 and Psychrobacter_cryohalolentis_S28_bc23__testmultiplegenomes.RAST.CDS.641

8. Nitrate reductase (Ubiquinol-8)
   2 H+ [cytosol] + Nitrate [cytosol] + Ubiquinol-8 [cytosol] -> H2O [cytosol] + 2 H+ [extracellular space] + Nitrite [cytosol] + Ubiquinone-8 [cytosol]
   Genes: Psychrobacter_cryohalolentis_S28_bc23__testmultiplegenomes.RAST.CDS.1450

9. nitrite Reductase (NADH), EC 1.7.1.15, 1.7.1.4
   5 H+ + 3 NADH + Nitrite -> 2 H2O + 3 NAD+ + Ammonium  (cytosol)
   Genes: (Psychrobacter_cryohalolentis_S28_bc23__testmultiplegenomes.RAST.CDS.1446 or Psychrobacter_cryohalolentis_S28_bc23__testmultiplegenomes.RAST.CDS.1449) and Psychrobacter_cryohalolentis_S28_bc23__testmultiplegenomes.RAST.CDS.1450 and Psychrobacter_cryohalolentis_S28_bc23__testmultiplegenomes.RAST.CDS.1445

10. Nitrite reductase (NADP), EC 1.7.1.4
   5 H+ + 3 NADPH + Nitrite -> 2 H2O + 3 NADP+ + Ammonium  (cytosol)
   Genes: Psychrobacter_cryohalolentis_S28_bc23__testmultiplegenomes.RAST.CDS.1445 or (Psychrobacter_cryohalolentis_S28_bc23__testmultiplegenomes.RAST.CDS.1446 or Psychrobacter_cryohalolentis_S28_bc23__testmultiplegenomes.RAST.CDS.1449)

11. Nitrate reductase (Menaquinol-8)
   2 H+ [cytosol] + Menaquinol 8 [cytosol] + Nitrate [cytosol] -> H2O [cytosol] + 2 H+ [extracellular space] + Menaquinone 8 [cytosol] + Nitrite [cytosol]
   Genes: Psychrobacter_cryohalolentis_S28_bc23__testmultiplegenomes.RAST.CDS.1450 or (Psychrobacter_cryohalolentis_S28_bc23__testmultiplegenomes.RAST.CDS.1449 or Psychrobacter_cryohalolentis_S28_bc23__testmultiplegenomes.RAST.CDS.1446)

12. polyphosphate kinase
   ATP + Diphosphate -> ADP + triphosphate(5-)  (cytosol)
   Genes: Psychrobacter_cryohalolentis_S28_bc23__testmultiplegenomes.RAST.CDS.2039

13. polyphosphate kinase
   ATP + phosphate <-> ADP + Diphosphate  (cytosol)
   Genes: Psychrobacter_cryohalolentis_S28_bc23__testmultiplegenomes.RAST.CDS.2039